ecModel (SysBioChalmers/EnzymeConstrained_humanModels): Beta oxidation of unsaturated fatty acids (n-7) (mitochondrial)
Organism: Homo sapiens
36 reactions and 13 genes.

1. (arm) (arm_HMR_3240)
   (13Z)-eicosenoyl-CoA + FAD => pmet_HMR_3240  (mitochondria)
   Genes: ACADVL or ACADM or ACAD9

2. (No1) (HMR_3240No1)
   6.825e-06 prot_P49748 [extracellular] + pmet_HMR_3240 [mitochondria] => FADH2 [mitochondria] + trans,cis-2,13-eicosadienoyl-CoA [mitochondria]
   Genes: ACADVL

3. (No1) (HMR_3241No1)
   H2O [mitochondria] + trans,cis-2,13-eicosadienoyl-CoA [mitochondria] + 4.9017e-08 prot_P30084 [extracellular] + 4.9017e-08 prot_P40939 [extracellular] + 4.9017e-08 prot_Q08426 [extracellular] => 3(S)-hydroxy-13-cis-eicosenoyl-CoA [mitochondria]
   Genes: HADHA and EHHADH and ECHS1

4. (No1) (HMR_3242No1)
   3(S)-hydroxy-13-cis-eicosenoyl-CoA [mitochondria] + NAD+ [mitochondria] + 1.5288e-07 prot_P40939 [extracellular] + 1.5288e-07 prot_Q16836 [extracellular] + 1.5288e-07 prot_Q99714 [extracellular] => 3-oxo-13-cis-eicosenoyl-CoA [mitochondria] + H+ [mitochondria] + NADH [mitochondria]
   Genes: HSD17B10 and HADHA and HADH

5. (No1) (HMR_3243No1)
   3-oxo-13-cis-eicosenoyl-CoA [mitochondria] + CoA [mitochondria] + 1.8769e-05 prot_P40939 [extracellular] + 1.8769e-05 prot_P42765 [extracellular] + 1.8769e-05 prot_P55084 [extracellular] => acetyl-CoA [mitochondria] + cis-vaccenoyl-CoA [mitochondria]
   Genes: HADHA and HADHB and ACAA2

6. (arm) (arm_HMR_3244)
   cis-vaccenoyl-CoA + FAD => pmet_HMR_3244  (mitochondria)
   Genes: ACADVL or ACADM or ACAD9

7. (No1) (HMR_3244No1)
   6.825e-06 prot_P49748 [extracellular] + pmet_HMR_3244 [mitochondria] => FADH2 [mitochondria] + trans,cis-octadeca-2,11-dienoyl-CoA [mitochondria]
   Genes: ACADVL

8. (No1) (HMR_3245No1)
   H2O [mitochondria] + trans,cis-octadeca-2,11-dienoyl-CoA [mitochondria] + 4.9017e-08 prot_P30084 [extracellular] + 4.9017e-08 prot_P40939 [extracellular] + 4.9017e-08 prot_Q08426 [extracellular] => (S)-3-hydroxy-11-cis-octadecenoyl-CoA [mitochondria]
   Genes: HADHA and EHHADH and ECHS1

9. (No1) (HMR_3246No1)
   (S)-3-hydroxy-11-cis-octadecenoyl-CoA [mitochondria] + NAD+ [mitochondria] + 1.5288e-07 prot_P40939 [extracellular] + 1.5288e-07 prot_Q16836 [extracellular] + 1.5288e-07 prot_Q99714 [extracellular] => 3-oxo-11-cis-octadecenoyl-CoA [mitochondria] + H+ [mitochondria] + NADH [mitochondria]
   Genes: HSD17B10 and HADHA and HADH

10. (No1) (HMR_3247No1)
   3-oxo-11-cis-octadecenoyl-CoA [mitochondria] + CoA [mitochondria] + 1.8769e-05 prot_P40939 [extracellular] + 1.8769e-05 prot_P42765 [extracellular] + 1.8769e-05 prot_P55084 [extracellular] => acetyl-CoA [mitochondria] + palmitoleoyl-CoA [mitochondria]
   Genes: HADHA and HADHB and ACAA2

11. (arm) (arm_HMR_3250)
   FAD + palmitoleoyl-CoA => pmet_HMR_3250  (mitochondria)
   Genes: ACADVL or ACADM or ACAD9

12. (No1) (HMR_3250No1)
   6.825e-06 prot_P49748 [extracellular] + pmet_HMR_3250 [mitochondria] => FADH2 [mitochondria] + trans,cis-hexadeca-2,9-dienoyl-CoA [mitochondria]
   Genes: ACADVL

13. (No1) (HMR_3252No1)
   H2O [mitochondria] + trans,cis-hexadeca-2,9-dienoyl-CoA [mitochondria] + 4.9017e-08 prot_P30084 [extracellular] + 4.9017e-08 prot_P40939 [extracellular] + 4.9017e-08 prot_Q08426 [extracellular] => (S)-3-hydroxypalmitoleoyl-CoA [mitochondria]
   Genes: HADHA and EHHADH and ECHS1

14. (No1) (HMR_3254No1)
   (S)-3-hydroxypalmitoleoyl-CoA [mitochondria] + NAD+ [mitochondria] + 1.5288e-07 prot_P40939 [extracellular] + 1.5288e-07 prot_Q16836 [extracellular] + 1.5288e-07 prot_Q99714 [extracellular] => 3-oxopalmitoleoyl-CoA [mitochondria] + H+ [mitochondria] + NADH [mitochondria]
   Genes: HSD17B10 and HADHA and HADH

15. (No1) (HMR_3256No1)
   3-oxopalmitoleoyl-CoA [mitochondria] + CoA [mitochondria] + 1.8769e-05 prot_P40939 [extracellular] + 1.8769e-05 prot_P42765 [extracellular] + 1.8769e-05 prot_P55084 [extracellular] => (7Z)-tetradecenoyl-CoA [mitochondria] + acetyl-CoA [mitochondria]
   Genes: HADHA and HADHB and ACAA2

16. (arm) (arm_HMR_3258)
   (7Z)-tetradecenoyl-CoA + FAD => pmet_HMR_3258  (mitochondria)
   Genes: ACADVL or ACADM or ACAD9

17. (No1) (HMR_3258No1)
   6.825e-06 prot_P49748 [extracellular] + pmet_HMR_3258 [mitochondria] => FADH2 [mitochondria] + trans,cis-myristo-2,7-dienoyl-CoA [mitochondria]
   Genes: ACADVL

18. (No1) (HMR_3260No1)
   H2O [mitochondria] + trans,cis-myristo-2,7-dienoyl-CoA [mitochondria] + 4.9017e-08 prot_P30084 [extracellular] + 4.9017e-08 prot_P40939 [extracellular] + 4.9017e-08 prot_Q08426 [extracellular] => cis-(3S)-hydroxytetradec-7-enoyl-CoA [mitochondria]
   Genes: HADHA and EHHADH and ECHS1

19. (No1) (HMR_3262No1)
   cis-(3S)-hydroxytetradec-7-enoyl-CoA [mitochondria] + NAD+ [mitochondria] + 1.5288e-07 prot_P40939 [extracellular] + 1.5288e-07 prot_Q16836 [extracellular] + 1.5288e-07 prot_Q99714 [extracellular] => 3-oxomyrist-7-enoyl-CoA [mitochondria] + H+ [mitochondria] + NADH [mitochondria]
   Genes: HSD17B10 and HADHA and HADH

20. (No1) (HMR_3264No1)
   3-oxomyrist-7-enoyl-CoA [mitochondria] + CoA [mitochondria] + 1.8769e-05 prot_P40939 [extracellular] + 1.8769e-05 prot_P42765 [extracellular] + 1.8769e-05 prot_P55084 [extracellular] => (5Z)-dodecenoyl-CoA [mitochondria] + acetyl-CoA [mitochondria]
   Genes: HADHA and HADHB and ACAA2

21. (reversible) (arm) (arm_HMR_3272_REV)
   (5Z)-dodecenoyl-CoA => pmet_HMR_3272_REV  (mitochondria)
   Genes: ECH1 or ECI1 or ECI2

22. (reversible) (No1) (HMR_3272_REVNo1)
   5.6805e-08 prot_Q13011 [extracellular] + pmet_HMR_3272_REV [mitochondria] => (2E)-dodecenoyl-CoA [mitochondria]
   Genes: ECH1

23. (arm) (arm_HMR_3272)
   (2E)-dodecenoyl-CoA => pmet_HMR_3272  (mitochondria)
   Genes: ECH1 or ECI1 or ECI2

24. (No1) (HMR_3272No1)
   pmet_HMR_3272 [mitochondria] + 5.6805e-08 prot_Q13011 [extracellular] => (5Z)-dodecenoyl-CoA [mitochondria]
   Genes: ECH1

25. (No2) (HMR_3272No2)
   1.0175e-05 prot_P42126 [extracellular] + pmet_HMR_3272 [mitochondria] => (5Z)-dodecenoyl-CoA [mitochondria]
   Genes: ECI1

26. (No3) (HMR_3272No3)
   1.0175e-05 prot_O75521 [extracellular] + pmet_HMR_3272 [mitochondria] => (5Z)-dodecenoyl-CoA [mitochondria]
   Genes: ECI2

27. (reversible) (No2) (HMR_3272_REVNo2)
   1.0175e-05 prot_P42126 [extracellular] + pmet_HMR_3272_REV [mitochondria] => (2E)-dodecenoyl-CoA [mitochondria]
   Genes: ECI1

28. (reversible) (No3) (HMR_3272_REVNo3)
   1.0175e-05 prot_O75521 [extracellular] + pmet_HMR_3272_REV [mitochondria] => (2E)-dodecenoyl-CoA [mitochondria]
   Genes: ECI2

29. (No2) (HMR_3258No2)
   1.4468e-05 prot_P11310 [extracellular] + pmet_HMR_3258 [mitochondria] => FADH2 [mitochondria] + trans,cis-myristo-2,7-dienoyl-CoA [mitochondria]
   Genes: ACADM

30. (No3) (HMR_3258No3)
   2.8637e-08 prot_Q9H845 [extracellular] + pmet_HMR_3258 [mitochondria] => FADH2 [mitochondria] + trans,cis-myristo-2,7-dienoyl-CoA [mitochondria]
   Genes: ACAD9

31. (No2) (HMR_3250No2)
   1.4468e-05 prot_P11310 [extracellular] + pmet_HMR_3250 [mitochondria] => FADH2 [mitochondria] + trans,cis-hexadeca-2,9-dienoyl-CoA [mitochondria]
   Genes: ACADM

32. (No3) (HMR_3250No3)
   2.8637e-08 prot_Q9H845 [extracellular] + pmet_HMR_3250 [mitochondria] => FADH2 [mitochondria] + trans,cis-hexadeca-2,9-dienoyl-CoA [mitochondria]
   Genes: ACAD9

33. (No2) (HMR_3244No2)
   1.4468e-05 prot_P11310 [extracellular] + pmet_HMR_3244 [mitochondria] => FADH2 [mitochondria] + trans,cis-octadeca-2,11-dienoyl-CoA [mitochondria]
   Genes: ACADM

34. (No3) (HMR_3244No3)
   2.8637e-08 prot_Q9H845 [extracellular] + pmet_HMR_3244 [mitochondria] => FADH2 [mitochondria] + trans,cis-octadeca-2,11-dienoyl-CoA [mitochondria]
   Genes: ACAD9

35. (No2) (HMR_3240No2)
   1.4468e-05 prot_P11310 [extracellular] + pmet_HMR_3240 [mitochondria] => FADH2 [mitochondria] + trans,cis-2,13-eicosadienoyl-CoA [mitochondria]
   Genes: ACADM

36. (No3) (HMR_3240No3)
   2.8637e-08 prot_Q9H845 [extracellular] + pmet_HMR_3240 [mitochondria] => FADH2 [mitochondria] + trans,cis-2,13-eicosadienoyl-CoA [mitochondria]
   Genes: ACAD9